One subsystem of Path2Models BMID000000140690, a genome-scale metabolic model of Planctomyces limnophilus (strain ATCC 43296 / DSM 3776 / IFAM 1008 / 290): 1 reaction and 4 genes.
The model assigns no subsystems; reactions are grouped by the KEGG pathway of their KEGG reaction, so a group may be only a fragment of its pathway. Arrows are two-way because the pipeline did not curate directions.

reaction | equation | compartment | EC | gene rule | PMID
Acetyl-CoA:carbon-dioxide ligase (ADP-forming) | H(+) + malonyl-CoA(5-) + ADP + phosphate <=> acetyl-CoA(4-) + ATP + bicarbonate | intracellular | 6.4.1.2 | Plim_0063 or Plim_0064 or Plim_0650 or Plim_2174 | -

Subsystem: Tetracycline biosynthesis